Novobiocin biosynthesis - Edwardsiella piscicida C07-087
KEGG pathway etc00401
Organism: Edwardsiella piscicida C07-087 (Prokaryotes > Bacteria > Enterobacteria > Edwardsiella)
The steps and any description are KEGG's general ones. This genome's genes are matched to them by orthology.
Class: Metabolism > Biosynthesis of other secondary metabolites

Reactions:
  L-Tyrosine <=> 3-(4-Hydroxyphenyl)pyruvate. L-Tyrosine + 2-Oxoglutarate <=> 3-(4-Hydroxyphenyl)pyruvate + L-Glutamate (R00734, EC 2.6.1.1, 2.6.1.57, 2.6.1.9). Catalysed by aspartate aminotransferase: ETAC_05880; histidinol-phosphate aminotransferase: ETAC_01990, ETAC_10760; aromatic-amino-acid transaminase: ETAC_15175.
  Prephenate => 3-(4-Hydroxyphenyl)pyruvate. Prephenate + NAD+ <=> 3-(4-Hydroxyphenyl)pyruvate + CO2 + NADH + H+ (R01728, EC 1.3.1.12). Catalysed by chorismate mutase / prephenate dehydrogenase: tyrA (ETAC_13660).
